One subsystem of C_saccharolyticum (behzadk/ParaGEM), a genome-scale metabolic model of an organism or community that the file does not name: 7 reactions and 8 genes.
The model file names no subsystems; reactions are grouped by the subsystem or pathway that their identifiers have in BiGG, VMH, KEGG or MetaCyc, so a group may be only a fragment of its pathway.

- L-Alanine <=> D-Alanine in the cytosol. Alanine racemase (EC 5.1.1.1), encoded by ADL04184_1.
- 2-Oxoglutarate + L-Alanine <=> L-Glutamate + Pyruvate in the cytosol. L-alanine transaminase (EC 2.6.1.2), encoded by ADL02991_1 or ADL05187_1.
- L-Alanine + Oxaloacetate <=> L-Aspartate + Pyruvate in the cytosol. E L-alanine-alpha-keto acid aminotransferase (EC 2.6.1.12), no gene assigned.
- L-Aspartate + ATP + L-Glutamine + H2O => AMP + L-Asparagine + L-Glutamate + H+ + Diphosphate in the cytosol. Asparagine synthase (glutamine-hydrolysing) (EC 6.3.5.4), encoded by ADL03954_1.
- L-Asparagine + H2O => L-Aspartate + Ammonium in the cytosol. L-asparaginase (EC 3.5.1.38), encoded by ADL03081_1 or ADL04113_1.
- L-Aspartate + ATP + Ammonium => AMP + L-Asparagine + H+ + Diphosphate in the cytosol. Asparagine synthetase (EC 6.3.1.1), encoded by ADL02981_1.
- 4-Phospho-L-aspartate + H+ + NADPH => L-Aspartate 4-semialdehyde + NADP+ + Phosphate in the cytosol. Aspartate semialdehyde dehydrogenase  irreversible (EC 1.2.1.11), encoded by ADL04454_1.

Genes: ADL04184_1, ADL02991_1, ADL05187_1, ADL04454_1, ADL03081_1, ADL04113_1, ADL03954_1, ADL02981_1

Subsystem: Alanine and Aspartate Metabolism